Cardiolipin Biosynthesis CL(20:4(5Z,8Z,11Z,14Z)/16:1(9Z)/16:1(9Z)/18:0) (SMP0236403)

Organism: Homo sapiens
Category: Metabolite Pathway / Metabolic

Reactions among these elements
1. Dihydroxyacetone phosphate + NADH => Glycerol 3-phosphate + NAD; catalyst: Glycerol-3-phosphate dehydrogenase [NAD(+)], cytoplasmic (GPD1)
2. Arachidonyl-CoA + Glycerol 3-phosphate => Coenzyme A + LysoPA(20:4(5Z,8Z,11Z,14Z)/0:0); catalyst: Glycerol-3-phosphate acyltransferase (GPAM)
3. LysoPA(20:4(5Z,8Z,11Z,14Z)/0:0) + Palmitoleyl-CoA => PA(20:4(5Z,8Z,11Z,14Z)/16:1(9Z)) + Coenzyme A; catalyst: 1-Acyl-sn-glycerol-3-phosphate acyltransferase epsilon (AGPAT5)
4. Cytidine triphosphate + PA(20:4(5Z,8Z,11Z,14Z)/16:1(9Z)) => Pyrophosphate + CDP-DG(20:4(5Z,8Z,11Z,14Z)/16:1(9Z)); catalyst: Phosphatidate cytidylyltransferase 2 (CDS2)
5. CDP-DG(20:4(5Z,8Z,11Z,14Z)/16:1(9Z)) + Glycerol 3-phosphate => PGP(20:4(5Z,8Z,11Z,14Z)/16:1(9Z)) + Cytidine monophosphate; catalyst: CDP-diacylglycerol--glycerol-3-phosphate 3-phosphatidyltransferase, mitochondrial (PGS1)

Proteins
Glycerol-3-phosphate dehydrogenase [NAD(+)], cytoplasmic (GPD1, P21695); 1-Acyl-sn-glycerol-3-phosphate acyltransferase epsilon (AGPAT5, Q9NUQ2); Phosphatidate cytidylyltransferase 2 (CDS2, O95674); CDP-diacylglycerol--glycerol-3-phosphate 3-phosphatidyltransferase, mitochondrial (PGS1, Q32NB8); Phosphatidylglycerophosphatase and protein-tyrosine phosphatase 1 (PTPMT1, Q8WUK0); Cardiolipin synthase (CRLS1, Q9UJA2); Glycerol-3-phosphate acyltransferase

Genes in the diagram
GPAM

Metabolites
Arachidonyl-CoA; CDP-DG(16:1(9Z)/18:0); CDP-DG(20:4(5Z,8Z,11Z,14Z)/16:1(9Z)); Coenzyme A; Cytidine monophosphate; Cytidine triphosphate; Dihydroxyacetone phosphate; Glycerol 3-phosphate; Hydrogen Ion; LysoPA(20:4(5Z,8Z,11Z,14Z)/0:0); NAD; NADH; PA(20:4(5Z,8Z,11Z,14Z)/16:1(9Z)); Palmitoleyl-CoA; PG(16:0/16:0); PGP(20:4(5Z,8Z,11Z,14Z)/16:1(9Z)); Phosphate; Pyrophosphate; Water

Description
Cardiolipin (CL) is an important component of the inner mitochondrial membrane where it constitutes about 20% of the total lipid composition. It is essential for the optimal function of numerous enzymes that are involved in mitochondrial energy metabolism (Wikipedia). Cardiolipin biosynthesis occurs mainly in the mitochondria, but there also exists an alternative synthesis route for CDP-diacylglycerol that takes place in the endoplasmic reticulum. This second route may supplement this pathway. All membrane-localized enzymes are coloured dark green in the image. First, dihydroxyacetone phosphate (or glycerone phosphate) from glycolysis is used by the cytosolic enzyme glycerol-3-phosphate dehydrogenase [NAD(+)] to synthesize sn-glycerol 3-phosphate. Second, the mitochondrial outer membrane enzyme glycerol-3-phosphate acyltransferase esterifies an acyl-group to the sn-1 position of sn-glycerol 3-phosphate to form 1-acyl-sn-glycerol 3-phosphate (lysophosphatidic acid or LPA). Third, the enzyme 1-acyl-sn-glycerol-3-phosphate acyltransferase converts LPA into phosphatidic acid (PA or 1,2-diacyl-sn-glycerol 3-phosphate) by esterifying an acyl-group to the sn-2 position of the glycerol backbone. PA is then transferred to the inner mitochondrial membrane to continue cardiolipin synthesis. Fourth, magnesium-dependent phosphatidate cytidylyltransferase catalyzes the conversion of PA into CDP-diacylglycerol. Fifth, CDP-diacylglycerol--glycerol-3-phosphate 3-phosphatidyltransferase synthesizes phosphatidylglycerophosphate (PGP). Sixth, phosphatidylglycerophosphatase and protein-tyrosine phosphatase dephosphorylates PGP to form phosphatidylglycerol (PG). Last, cardiolipin synthase catalyzes the synthesis of cardiolipin by transferring a phosphatidyl group from a second CDP-diacylglycerol to PG. It requires a divalent metal cation cofactor.

References
PMID 16678169, PMID 21173190, PMID 22409430, PMID 18238778, PMID 16460752, PMID 24549054, PMID 7772607, PMID 14702039, PMID 17974005